Malus_domestica_SEED_model (dengxiao01/model_contorl): Vitamin B6 metabolism
Organism: Malus domestica
14 reactions and 1 gene.
The model file names no subsystems; reactions are grouped by the subsystem or pathway that their identifiers have in BiGG, VMH, KEGG or MetaCyc, so a group may be only a fragment of its pathway.

- NADP + Pyridoxol <=> NADPH + H+ + Pyridoxal in the cytosol_0. Pyridoxine:NADP+ 4-oxidoreductase (EC 1.1.1.65), encoded by unknown gene.
- H2O + Pyridoxal phosphate <=> Phosphate + Pyridoxal in the cytosol_0. pyridoxal-5'-phosphate phosphohydrolase (EC 3.1.3.74), encoded by unknown gene.
- ATP + Pyridoxal => ADP + Pyridoxal phosphate + H+ in the cytosol_0. ATP:pyridoxal 5'-phosphotransferase (EC 2.7.1.35), encoded by unknown gene.
- Pyruvate + PM <=> L-Alanine + Pyridoxal in the cytosol_0. Pyridoxamine:pyruvate aminotransferase (EC 2.6.1.30), encoded by unknown gene.
- NADP + Pyridoxol <=> NADPH + H+ + Pyridoxal in the stroma_0. Pyridoxine:NADP+ 4-oxidoreductase (EC 1.1.1.65), encoded by unknown gene.
- ATP + Pyridoxal => ADP + Pyridoxal phosphate + H+ in the stroma_0. ATP:pyridoxal 5'-phosphotransferase (EC 2.7.1.35), encoded by unknown gene.
- ATP + Pyridoxol => ADP + H+ + Pyridoxine phosphate in the cytosol_0. ATP pyridoxine 5 phosphotransferase (EC 2.7.1.-, 2.7.1.35), encoded by unknown gene.
- O2 + Pyridoxine phosphate => Pyridoxal phosphate + H2O2 in the cytosol_0. Pyridoxine 5-phosphate:oxygen oxidoreductase (deaminating) (EC 1.4.3.5), encoded by MDP0000809215.
- ATP + Pyridoxol => ADP + H+ + Pyridoxine phosphate in the stroma_0. ATP pyridoxine 5 phosphotransferase d0 (EC 2.7.1.-, 2.7.1.35), encoded by unknown gene.
- O2 + Pyridoxine phosphate => Pyridoxal phosphate + H2O2 in the stroma_0. Pyridoxine 5-phosphate:oxygen oxidoreductase (deaminating) (EC 1.4.3.5), encoded by MDP0000809215.
- ATP + PM => ADP + H+ + Pyridoxamine phosphate in the cytosol_0. ATP:pyridoxal 5'-phosphotransferase (EC 2.7.1.35), encoded by unknown gene.
- H2O + O2 + Pyridoxamine phosphate => NH3 + Pyridoxal phosphate + H2O2 in the cytosol_0. Pyridoxamine-5'-phosphate:oxygen oxidoreductase (deaminating) (EC 1.4.3.5), encoded by MDP0000809215.
- ATP + PM => ADP + H+ + Pyridoxamine phosphate in the stroma_0. ATP:pyridoxal 5'-phosphotransferase (EC 2.7.1.35), encoded by unknown gene.
- H2O + O2 + Pyridoxamine phosphate => NH3 + Pyridoxal phosphate + H2O2 in the stroma_0. Pyridoxamine-5'-phosphate:oxygen oxidoreductase (deaminating) (EC 1.4.3.5), encoded by MDP0000809215.